AGORA2 Staphylococcus aureus M1565: Naphthalene degradation
Organism: Staphylococcus aureus M1565
3 reactions and 1 gene.

reaction | equation | compartment | EC | gene rule | PMID
salicylate,NADH:oxygen oxidoreductase | 4-Hydroxymethylsalicylate + 2 H+ + NADH + O2 => 4-Hydroxymethylcatechol + CO2 + H2O + NAD+ | cytosol | 1.14.13.1 | UEQ_RS06975 | -
salicylate,NADH:oxygen oxidoreductase | 2 H+ + m-Cresotic acid + NADH + O2 => 4-Methylcatechol + CO2 + H2O + NAD+ | cytosol | 1.14.13.1 | UEQ_RS06975 | -
salicylate,NADH:oxygen oxidoreductase | 3-Methylsalicylate + 2 H+ + NADH + O2 => 3-Methylcatechol + CO2 + H2O + NAD+ | cytosol | 1.14.13.1 | UEQ_RS06975 | -